A KEGG organism pathway
Organism: Salmonella enterica subsp. enterica serovar Agona 24249 (Prokaryotes > Bacteria > Enterobacteria > Salmonella)
Projected from a reference pathway through KEGG orthologs, so not all of it need apply to this organism.

Reactions
- 3-[(3aS,4S,5R,7aS)-5-Hydroxy-7a-methyl-1-oxooctahydro-1H-inden-4-yl]-3-oxopropanoyl-CoA => Acetyl-CoA + (3aS,4S,5R,7aS)-5-Hydroxy-7a-methyl-1-oxooctahydro-1H-indene-4-carboxyl-CoA. 3-[(3aS,4S,5R,7aS)-5-Hydroxy-7a-methyl-1-oxooctahydro-1H-inden-4-yl]-3-oxopropanoyl-CoA + CoA <=> (3aS,4S,5R,7aS)-5-Hydroxy-7a-methyl-1-oxooctahydro-1H-indene-4-carboxyl-CoA + Acetyl-CoA (R13479, EC 2.3.1.16). Catalysed by acetyl-CoA acyltransferase: fadI (Q786_11795), fadA (Q786_19520).
- 9-Carboxy-6-methyl-3,7-dioxononanoyl-CoA => Acetyl-CoA + 7-Carboxy-4-methyl-5-oxoheptanoyl-CoA. 9-Carboxy-6-methyl-3,7-dioxononanoyl-CoA + CoA <=> 7-Carboxy-4-methyl-5-oxoheptanoyl-CoA + Acetyl-CoA (R13483, EC 2.3.1.16). Catalysed by acetyl-CoA acyltransferase: fadI, fadA.
- 3,24-Dioxocholest-4-en-26-oyl-CoA => Propanoyl-CoA + 3-Oxochol-4-en-24-oyl-CoA. 3,24-Dioxocholest-4-en-26-oyl-CoA + CoA <=> 3-Oxochol-4-en-24-oyl-CoA + Propanoyl-CoA (R13467, EC 2.3.1.16). Catalysed by acetyl-CoA acyltransferase: fadI, fadA.
- 3,22-Dioxochol-4-en-24-oyl-CoA => Acetyl-CoA + 3-Oxopregnene-20-carboxyl-CoA. 3,22-Dioxochol-4-en-24-oyl-CoA + CoA <=> 3-Oxopregnene-20-carboxyl-CoA + Acetyl-CoA (R13471, EC 2.3.1.16). Catalysed by acetyl-CoA acyltransferase: fadI, fadA.

Name of this pathway: Steroid degradation - Salmonella enterica subsp. enterica serovar Agona 24249
KEGG pathway sens00984
Class: Metabolism > Xenobiotics biodegradation and metabolism
